P1_B4 (Mvgnu/glyclact): Folate biosynthesis
Organism: an organism or community that the file does not name
4 reactions and 2 genes.
The model file names no subsystems; reactions are grouped by the subsystem or pathway that their identifiers have in BiGG, VMH, KEGG or MetaCyc, so a group may be only a fragment of its pathway.

1. DACL
   4-aminobenzoate-glutamate + H2O + H+ <-> 4-Aminobenzoate + D-Glutamate  (cytosol)

2. Dihydropteroate synthase
   2 Amino 4 hydroxy 6 hydroxymethyl 7 8 dihydropteridine + 4-Aminobenzoate -> Dihydropteroate + H2O  (cytosol)
   Genes: PKLBCIOL_05626
   MetaNetX MNXR142732

3. Dihydroneopterin aldolase
   Dihydroneopterin -> 2 Amino 4 hydroxy 6 hydroxymethyl 7 8 dihydropteridine + Glycolaldehyde  (cytosol)
   Genes: PKLBCIOL_05627
   MetaNetX MNXR138235

4. 5,6,7,8-Tetrahydrofolate:NADP+ oxidoreductase, EC 1.5.1.3
   Folate + 2 H+ + 2 NADPH -> 2 NADP+ + 5,6,7,8-Tetrahydrofolate  (cytosol)
   KEGG R00940; MetaNetX MNXR104810